RNA polymerase - Chryseobacterium sp. 3008163
KEGG pathway chrs03020
Organism: Chryseobacterium sp. 3008163 (Prokaryotes > Bacteria > Bacteroidota > Chryseobacterium)
Projected from a reference pathway through KEGG orthologs, so not all of it need apply to this organism.
Only part of this genome's gene assignments is listed here.
Class: Genetic Information Processing > Transcription

Genes:
  EAG08_08810: DNA-directed RNA polymerase subunit alpha [K03040; EC 2.7.7.6]
  rpoB (EAG08_14235): DNA-directed RNA polymerase subunit beta [K03043; EC 2.7.7.6]
  rpoC (EAG08_14240): DNA-directed RNA polymerase subunit beta' [K03046; EC 2.7.7.6]
